# Degradation of aromatic compounds - Solanum lycopersicum (tomato)
KEGG pathway sly01220
Organism: Solanum lycopersicum (tomato) (Eukaryotes > Plants > Eudicots > Nightshade family)
Projected from a reference pathway through KEGG orthologs, so not all of it need apply to this organism.
Class: Pathway map

Microorganisms are known to be capable of degrading diverse chemical substances including man-made chemicals in the environment that are mostly aromatic compounds. This diagram illustrates combination patterns of reaction modules for biodegradation of aromatic compounds, consisting of three main types of ring dihydroxylation modules, followed by meta- or ortho-cleavage modules, together with an optional preprocessing module for converting methyl group to carboxyl group on the aromatic ring.

Reactions:
- trans-Cinnamate => 4-Coumarate. trans-Cinnamate + [Reduced NADPH---hemoprotein reductase] + Oxygen <=> 4-Coumarate + [Oxidized NADPH---hemoprotein reductase] + H2O (R02253, EC 1.14.14.91). Catalysed by trans-cinnamate 4-monooxygenase: 101244196, 101244496, 101262919.
- 6-Hydroxyhexanoic acid => Adipate semialdehyde. 6-Hydroxyhexanoic acid + NADP+ <=> Adipate semialdehyde + NADPH + H+ (R05231, EC 1.1.1.2). Catalysed by alcohol dehydrogenase (NADP+): 101256514, 101267438.
- 1-Hydroxymethylnaphthalene => 1-Naphthaldehyde. 1-Hydroxymethylnaphthalene + NAD+ <=> 1-Naphthaldehyde + NADH + H+ (R06917, EC 1.1.1.1). Catalysed by S-(hydroxymethyl)glutathione dehydrogenase / alcohol dehydrogenase: ADH3 (100750249), 101244075, 101244369, 101245918, 101246511, 101251366, adh3a (101252984), adh3b (101253280).
- (2-Naphthyl)methanol => 2-Naphthaldehyde. (2-Naphthyl)methanol + NAD+ <=> 2-Naphthaldehyde + NADH + H+ (R06927, EC 1.1.1.1). Catalysed by S-(hydroxymethyl)glutathione dehydrogenase / alcohol dehydrogenase: ADH3, 101244075, 101244369, 101245918, 101246511, 101251366, adh3a, adh3b.
- Cinnamoyl-CoA => p-Coumaroyl-CoA. Cinnamoyl-CoA + [Reduced NADPH---hemoprotein reductase] + Oxygen <=> p-Coumaroyl-CoA + [Oxidized NADPH---hemoprotein reductase] + H2O (R08815, EC 1.14.14.91). Catalysed by trans-cinnamate 4-monooxygenase: 101244196, 101244496, 101262919.
